Glycine, serine and threonine metabolism in an organism or community that the file does not name
Subsystem of v1 (niazchebuet/mazie_CH), a genome-scale metabolic model of an organism or community that the file does not name. It holds 3 reactions and 5 genes.
The model file names no subsystems; reactions are grouped by the subsystem or pathway that their identifiers have in BiGG, VMH, KEGG or MetaCyc, so a group may be only a fragment of its pathway.

- L-Glutamate + 3-Phosphonooxypyruvate <-> 3-Phosphoserine + 2-Oxoglutarate in the cytoplasm. Phosphoserine transaminase (EC 2.6.1.52), encoded by 229605.
- Glycine + NAD+ + Tetrahydrofolate -> CO2 + 5,10-Methylenetetrahydrofolate + NADH + Ammonia in the cytoplasm. Aminomethyltransferase (2.1.2.10, 1.4.4.2 and 1.8.1.4 lumped), encoded by 404009 or 381885 or 406541 or 203301.
- Glycine (mitochondrial) + H-Protein-lipoyllysine (mitochondrial) -> CO2 + H-Protein-S-aminomethyldihydrolipoyllysine (mitochondrial) in the mitochondria. Aminomethyltransferase (2.1.2.10, 1.4.4.2 and 1.8.1.4 lumped), encoded by 404009 or 381885 or 406541 or 203301.

Genes: 229605, 404009, 381885, 406541, 203301